One subsystem of Oscillatoria-nigro-viridis (paromita98/RECONSTRUCTION-OF-GENOME-SCALE-METABOLIC-MODEL), a genome-scale metabolic model of an organism or community that the file does not name: 5 reactions and 1 gene.

1. carotenoid beta-end group lyase (decyclizing), EC 5.5.1.19
   Lycopene => gamma-Carotene  (cytosol)
   Genes: NC_019729_1_6836892_6838985

2. carotenoid beta-end group lyase (decyclizing), EC 5.5.1.19
   gamma-Carotene => beta-Carotene  (cytosol)
   Genes: NC_019729_1_6836892_6838985

3. carotenoid beta-end group lyase (decyclizing), EC 5.5.1.19
   delta-Carotene => alpha-Carotene  (cytosol)
   Genes: NC_019729_1_6836892_6838985

4. carotenoid beta-end group lyase (decyclizing), EC 5.5.1.19
   Neurosporene => beta-Zeacarotene  (cytosol)
   Genes: NC_019729_1_6836892_6838985

5. carotenoid beta-end group lyase (decyclizing), EC 5.5.1.19
   beta-Zeacarotene => 7,8-Dihydro-beta-carotene  (cytosol)
   Genes: NC_019729_1_6836892_6838985

Subsystem: chlorobactene biosynthesis